One subsystem of SRR9219862.asm1 (Gibbons-Lab/2021_microbiome_course_data), a genome-scale metabolic model of an organism or community that the file does not name: 205 reactions and 238 genes.
The model file names no subsystems; reactions are grouped by the subsystem or pathway that their identifiers have in BiGG, VMH, KEGG or MetaCyc, so a group may be only a fragment of its pathway.

1. S-Propane-1,2-diol facilitated transport
   (S)-Propane-1,2-diol [extracellular space] <=> (S)-Propane-1,2-diol [cytosol]
   Genes: k141_376_2

2. Lacaldehyde reductase (S-propane-1,2-diol forming), EC 1.1.1.77
   H+ + L-Lactaldehyde + NADH <=> (S)-Propane-1,2-diol + NAD+  (cytosol)
   Genes: k141_144_20 or k141_759_21

3. 1,3-propanediol dehydrogenase
   3-Hydroxypropanal + H+ + NADPH <=> 1,3-Propanediol + NADP+  (cytosol)
   Genes: k141_901_36

4. 2-dehydro-D-gluconate reductase (NADH)
   2-Dehydro-D-gluconate + H+ + NADH => D-Gluconate + NAD+  (cytosol)
   Genes: k141_1111_19

5. 5-keto-D-gluconate 5-reductase
   D-Gluconate + NAD+ <=> 5-Dehydro-D-gluconate + H+ + NADH  (cytosol)
   Genes: k141_1212_8 or k141_806_29

6. 5-dehydro-D-gluconate reductase, EC 1.1.1.69
   5-Dehydro-D-gluconate + H+ + NADPH => D-Gluconate + NADP+  (cytosol)
   Genes: k141_1212_8

7. Gluconokinase, EC 2.7.1.12
   ATP + D-Gluconate => 6-Phospho-D-gluconate + ADP + H+  (cytosol)
   Genes: k141_1212_6 or k141_715_102

8. Phosphogluconate phosphatase
   6-Phospho-D-gluconate + H2O => D-Gluconate + Phosphate  (cytosol)
   Genes: k141_1212_94 or k141_445_31

9. L-idonate 5-dehydrogenase, EC 1.1.1.264, 1.1.1.366
   5-Dehydro-D-gluconate + H+ + NADH <=> L-Idonate + NAD+  (cytosol)

10. 2-dehydro-D-gluconate reductase (NADPH), EC 1.1.1.215
   2-Dehydro-D-gluconate + H+ + NADPH => D-Gluconate + NADP+  (cytosol)
   Genes: k141_1111_19

11. 3-hydroxycinnamate hydroxylase, EC 1.14.13.127
   3-hydroxycinnamic acid + H+ + NADH + O2 => 2,3-dihydroxicinnamic acid + H2O + NAD+  (cytosol)

12. 2,3-dihydroxycinnamate 1,2-dioxygenase, EC 1.13.11.16
   2,3-dihydroxicinnamic acid + O2 => H+ + 2-hydroxy-6-ketononatrienedioate  (cytosol)

13. 2-hydroxy-6-ketononotrienedioate hydrolase, EC 3.7.1.14
   H2O + 2-hydroxy-6-ketononatrienedioate => Fumarate + H+ + 2-Oxopent-4-enoate  (cytosol)

14. 2-oxopent-4-enoate hydratase, EC 4.2.1.80
   H2O + 2-Oxopent-4-enoate => 4-Hydroxy-2-oxopentanoate  (cytosol)

15. 4-hydroxy-2-oxopentanoate aldolase, EC 4.1.2.n4, 4.1.3.39
   4-Hydroxy-2-oxopentanoate => Acetaldehyde + Pyruvate  (cytosol)

16. Aldehyde dehydrogenase (acetaldehyde, NAD), EC 1.2.1.3, 1.2.1.5
   Acetaldehyde + H2O + NAD+ => Acetate + 2 H+ + NADH  (cytosol)
   Genes: k141_1080_184 or k141_1212_124 or k141_399_36 or k141_402_28 or k141_41_36 or k141_587_9 or k141_902_170

17. Aldehyde dehydrogenase (acetaldehyde, NADP), EC 1.2.1.-, 1.2.1.4, 1.2.1.5
   Acetaldehyde + H2O + NADP+ => Acetate + 2 H+ + NADPH  (cytosol)
   Genes: k141_1080_184 or k141_402_28 or k141_41_36 or k141_759_5 or k141_75_128 or k141_901_30 or k141_901_36 or k141_902_170

18. 2-dehydro-3-deoxy-D-arabinonate Aldolase
   2-dehydro-3-deoxy-D-arabinonate <=> Glycolaldehyde + Pyruvate  (cytosol)
   Genes: k141_586_19

19. 2-dehydro-3-deoxy-6-phosphogalactonate aldolase, EC 4.1.2.21, 4.1.2.55
   2-Dehydro-3-deoxy-D-galactonate 6-phosphate <=> Glyceraldehyde 3-phosphate + Pyruvate  (cytosol)
   Genes: k141_342_37

20. Glyceraldehyde-3-phosphate phosphatase
   Glyceraldehyde 3-phosphate + H2O => D-Glyceraldehyde + Phosphate  (cytosol)
   Genes: k141_902_188

21. Alcohol dehydrogenase (glycerol), EC 1.1.1.21, 1.1.1.72
   D-Glyceraldehyde + H+ + NADH <=> Glycerol + NAD+  (cytosol)
   Genes: k141_1080_316 or k141_1208_2 or k141_1218_9 or k141_402_28 or k141_402_30 or k141_759_21 or k141_901_36 or k141_992_189

22. Glycerol dehydrogenase, EC 1.1.1.6
   Glycerol + NAD+ => Dihydroxyacetone + H+ + NADH  (cytosol)
   Genes: k141_358_23 or k141_834_21

23. Dihydroxyacetone phosphotransferase, EC 2.7.1.121
   Dihydroxyacetone + Phosphoenolpyruvate => Dihydroxyacetone phosphate + Pyruvate  (cytosol)
   Genes: (k141_166_42 and k141_166_43) or (k141_1080_157 and k141_166_42 and k141_166_43) or (k141_1080_156 and k141_1080_157 and k141_166_41 and k141_166_42 and k141_166_43)

24. Alkaline phosphatase, EC 3.1.3.1, 3.1.3.2
   Dihydroxyacetone phosphate + H2O => Dihydroxyacetone + Phosphate  (cytosol)
   Genes: k141_1212_94 or k141_75_17

25. L-fuculose 1-phosphate aldolase, EC 4.1.2.17
   L-Fuculose 1-phosphate <=> Dihydroxyacetone phosphate + L-Lactaldehyde  (cytosol)
   Genes: k141_1212_38 or k141_144_21 or k141_435_33

26. Glycerol-3-phosphate dehydrogenase (NADP), EC 1.1.1.94
   Glycerol 3-phosphate + NADP+ <=> Dihydroxyacetone phosphate + H+ + NADPH  (cytosol)
   Genes: k141_402_48

27. Rhamnulose-1-phosphate aldolase, EC 4.1.2.19
   L-Rhamnulose 1-phosphate <=> Dihydroxyacetone phosphate + L-Lactaldehyde  (cytosol)
   Genes: k141_376_24 or k141_376_26

28. Tagatose-bisphosphate aldolase, EC 4.1.2.40
   D-Tagatose 1,6-biphosphate <=> Dihydroxyacetone phosphate + Glyceraldehyde 3-phosphate  (cytosol)
   Genes: k141_992_86 or (k141_1100_17 and k141_1100_18) or (k141_1100_18 and k141_992_197) or (k141_992_197 and k141_992_79) or (k141_992_79 and k141_992_86)

29. Lactaldehyde dehydrogenase, EC 1.2.1.22
   H2O + L-Lactaldehyde + NAD+ => 2 H+ + L-Lactate + NADH  (cytosol)
   Genes: k141_1080_184 or k141_399_36 or k141_402_28 or k141_41_36

30. Lacaldehyde reductase (S-propane-1,2-diol forming)
   H+ + L-Lactaldehyde + NADPH => (S)-Propane-1,2-diol + NADP+  (cytosol)
   Genes: k141_759_5

31. Methylisocitrate lyase, EC 4.1.3.30
   Methylisocitrate <=> Pyruvate + Succinate  (cytosol)
   Genes: k141_330_5 or k141_759_9

32. Propanoyl-CoA: succinate CoA-transferase, EC 2.8.3.1
   Propanoyl-CoA + Succinate => Propionate (n-C3:0) + Succinyl-CoA  (cytosol)
   Genes: k141_595_70

33. Acetate-CoA ligase (ADP-forming), EC 6.2.1.13
   ATP + CoA + Propionate (n-C3:0) => ADP + Phosphate + Propanoyl-CoA  (cytosol)
   Genes: k141_330_80 or k141_759_12

34. 2-methylcitrate synthase, EC 2.3.3.5
   H2O + Oxaloacetate + Propanoyl-CoA => 2-Methylcitrate + CoA + H+  (cytosol)
   Genes: k141_759_10

35. 2-methylcitrate dehydratase, EC 4.2.1.79
   2-Methylcitrate => Cis-2-Methylaconitate + H2O  (cytosol)
   Genes: k141_759_11

36. 2-methylisocitrate dehydratase, EC 4.2.1.99
   Cis-2-Methylaconitate + H2O <=> Methylisocitrate  (cytosol)
   Genes: k141_1208_39 or k141_783_8 or k141_903_150

37. Propanoyl-CoA:NADP+ 2-oxidoreductase, EC 1.3.1.-, 1.3.1.84
   NADP+ + Propanoyl-CoA <=> H+ + NADPH + Propenoyl-CoA  (cytosol)
   Genes: k141_992_189

38. Phosphate acetyltransferase, EC 2.3.1.222, 2.3.1.8
   Phosphate + Propanoyl-CoA => CoA + Propanoyl phosphate  (cytosol)
   Genes: k141_1080_192 or k141_1080_62

39. Propionate kinase, EC 2.7.2.15
   ADP + Propanoyl phosphate <=> ATP + Propionate (n-C3:0)  (cytosol)
   Genes: k141_1080_61 or k141_902_14 or k141_992_69

40. Methylmalonyl-CoA mutase
   Succinyl-CoA => (S)-Methylmalonyl-CoA  (cytosol)
   Genes: k141_595_70

41. Methylmalonyl-CoA decarboxylase, EC 4.1.1.41, 4.1.1.9
   H+ + (S)-Methylmalonyl-CoA => CO2 + Propanoyl-CoA  (cytosol)
   Genes: k141_343_2

42. Methylmalonyl-CoA epimerase, EC 5.1.99.1
   (R)-Methylmalonyl-CoA <=> (S)-Methylmalonyl-CoA  (cytosol)

43. Methylmalonyl-CoA mutase, EC 5.4.99.2
   Succinyl-CoA => (R)-Methylmalonyl-CoA  (cytosol)
   Genes: k141_595_70

44. Glycerol kinase, EC 2.7.1.30
   ATP + Glycerol => ADP + Glycerol 3-phosphate + H+  (cytosol)
   Genes: k141_1212_6 or k141_144_24 or k141_376_3

45. Glycerol-3-phosphatase, EC 3.1.3.2, 3.1.3.21
   Glycerol 3-phosphate + H2O => Glycerol + Phosphate  (cytosol)
   Genes: k141_1080_58 or k141_834_77 or k141_903_99

46. 3-(3-hydroxy-phenyl)propionate hydroxylase, EC 1.14.13.127
   3-(3-hydroxy-phenyl)propionate + H+ + NADH + O2 => 3-(2,3-Dihydroxyphenyl)propanoate + H2O + NAD+  (cytosol)

47. 2,3-dihydroxypheylpropionate 1,2-dioxygenase, EC 1.13.11.16
   3-(2,3-Dihydroxyphenyl)propanoate + O2 => H+ + 2-Hydroxy-6-oxonona-2,4-diene-1,9-dioate  (cytosol)

48. 2-hydroxy-6-ketonona-2,4-dienedioic acid hydrolase, EC 3.7.1.14
   H2O + 2-Hydroxy-6-oxonona-2,4-diene-1,9-dioate => H+ + 2-Oxopent-4-enoate + Succinate  (cytosol)

49. Alpha-amylase
   1,4-alpha-D-glucan => Maltohexaose  (cytosol)
   Genes: k141_298_14

50. Amylomaltase (maltohexaose), EC 2.4.1.25
   Maltose + Maltohexaose => D-Glucose + Maltoheptaose  (cytosol)
   Genes: k141_715_73

51. Xylose isomerase, EC 5.3.1.5
   D-Glucose <=> D-Fructose  (cytosol)
   Genes: k141_402_8

52. Hexokinase (D-fructose:ATP), EC 2.7.1.1, 2.7.1.4
   ATP + D-Fructose => ADP + D-Fructose 6-phosphate + H+  (cytosol)
   Genes: k141_376_51 or k141_74_9 or k141_75_28 or k141_84_73 or k141_902_145

53. Allulose 6-phosphate epimerase, EC 5.1.3.-
   Allulose 6-phosphate <=> D-Fructose 6-phosphate  (cytosol)
   Genes: k141_330_103

54. D-fructose 6-phosphate phosphatase
   D-Fructose 6-phosphate + H2O => D-Fructose + Phosphate  (cytosol)
   Genes: k141_1080_58 or k141_1212_94 or k141_342_41 or k141_89_57 or k141_903_99

55. Mannitol-1-phosphate 5-dehydrogenase, EC 1.1.1.17
   D-Mannitol 1-phosphate + NAD+ <=> D-Fructose 6-phosphate + H+ + NADH  (cytosol)
   Genes: k141_402_37

56. Mannose-6-phosphate isomerase, EC 5.3.1.8
   D-Mannose 6-phosphate <=> D-Fructose 6-phosphate  (cytosol)
   Genes: k141_285_2 or k141_590_25

57. Sorbitol-6-phosphate dehydrogenase, EC 1.1.1.140
   NAD+ + D-Sorbitol 6-phosphate <=> D-Fructose 6-phosphate + H+ + NADH  (cytosol)
   Genes: k141_1212_83

58. Maltodextrin glucosidase (maltoheptaose), EC 3.2.1.20
   H2O + Maltoheptaose => D-Glucose + Maltohexaose  (cytosol)
   Genes: k141_435_82 or k141_75_36

59. Maltodextrin glucosidase (maltohexaose), EC 3.2.1.20
   H2O + Maltohexaose => D-Glucose + Maltopentaose  (cytosol)
   Genes: k141_435_82 or k141_75_36

60. Amylomaltase (maltopentaose), EC 2.4.1.25
   Maltose + Maltopentaose => D-Glucose + Maltohexaose  (cytosol)
   Genes: k141_715_73

61. Maltodextrin phosphorylase (maltohexaose), EC 2.4.1.1
   Maltohexaose + Phosphate <=> D-Glucose 1-phosphate + Maltopentaose  (cytosol)
   Genes: k141_715_74

62. Maltodextrin phosphorylase (maltopentaose), EC 2.4.1.1
   Maltopentaose + Phosphate <=> D-Glucose 1-phosphate + Maltotetraose  (cytosol)
   Genes: k141_715_74

63. Maltodextrin phosphorylase (maltoheptaose), EC 2.4.1.1
   Maltoheptaose + Phosphate <=> D-Glucose 1-phosphate + Maltohexaose  (cytosol)
   Genes: k141_715_74

64. Phosphoglucomutase, EC 5.4.2.2, 5.4.2.5, 5.4.2.8
   D-Glucose 1-phosphate <=> D-Glucose 6-phosphate  (cytosol)
   Genes: k141_1208_78 or k141_1212_94 or k141_402_52 or k141_445_31 or k141_590_24 or k141_834_99 or k141_992_120

65. Fructoselysine phosphate deglycase
   Fructoselysine Phosphate + H2O <=> D-Glucose 6-phosphate + L-Lysine  (cytosol)

66. Alpha,alpha-trehalose-phosphate synthase (UDP-forming), EC 2.4.1.15
   D-Glucose 6-phosphate + UDPglucose => H+ + Alpha,alpha'-Trehalose 6-phosphate + UDP  (cytosol)
   Genes: k141_902_15

67. Trehalose-6-phosphate hydrolase, EC 3.2.1.122, 3.2.1.93
   H2O + Alpha,alpha'-Trehalose 6-phosphate => D-Glucose 6-phosphate + D-Glucose  (cytosol)
   Genes: k141_435_82

68. Trehalose-phosphatase, EC 3.1.3.12
   H2O + Alpha,alpha'-Trehalose 6-phosphate => Phosphate + Trehalose  (cytosol)
   Genes: k141_1208_77 or k141_902_14 or k141_902_15 or k141_992_69

69. Maltose trehalose isomerase, EC 5.4.99.16
   Trehalose <=> Maltose  (cytosol)
   Genes: k141_1220_1 or k141_402_14 or k141_435_82

70. Amylomaltase (maltotriose), EC 2.4.1.25
   Maltose + Maltotriose => D-Glucose + Maltotetraose  (cytosol)
   Genes: k141_715_73

71. Amylomaltase (maltotetraose), EC 2.4.1.25
   Maltose + Maltotetraose => D-Glucose + Maltopentaose  (cytosol)
   Genes: k141_715_73

72. Maltodextrin glucosidase (maltopentaose), EC 3.2.1.20, 3.2.1.74
   H2O + Maltopentaose => D-Glucose + Maltotetraose  (cytosol)
   Genes: k141_435_82 or k141_75_36

73. Maltodextrin glucosidase (maltotetraose)
   H2O + Maltotetraose => D-Glucose + Maltotriose  (cytosol)
   Genes: k141_435_82 or k141_75_36

74. Maltodextrin glucosidase (maltotriose), EC 3.2.1.20
   H2O + Maltotriose => D-Glucose + Maltose  (cytosol)
   Genes: k141_435_82 or k141_75_36

75. Alpha,alpha-trehalase, EC 3.2.1.28
   H2O + Trehalose => 2 D-Glucose  (cytosol)
   Genes: k141_166_40 or k141_980_1

76. TREP
   Phosphate + Trehalose => D-Glucose 1-phosphate + D-Glucose  (cytosol)
   Genes: k141_1208_77

77. UDPglucose--hexose-1-phosphate uridylyltransferase, EC 2.7.7.12
   Alpha-D-Galactose 1-phosphate + UDPglucose <=> D-Glucose 1-phosphate + UDPgalactose  (cytosol)
   Genes: k141_903_163

78. UDPglucose 4-epimerase, EC 5.1.3.2
   UDPglucose <=> UDPgalactose  (cytosol)
   Genes: k141_402_58 or k141_590_17 or k141_590_9 or k141_903_162

79. Alpha-amylase (periplasm)
   1,4-alpha-D-glucan => Maltohexaose  (periplasm)
   Genes: k141_402_14

80. Arbutin 6-phosphate glucohydrolase, EC 3.2.1.86
   Arbutin 6-phosphate + H2O => D-Glucose 6-phosphate + Hydroquinone  (cytosol)
   Genes: k141_445_26 or k141_595_56 or k141_902_182 or (k141_595_56 and k141_902_182)

81. N-acetylmuramate 6-phosphate hydrolase, EC 4.2.1.126
   N-acetylmuramate 6-phosphate + H2O => N-Acetyl-D-glucosamine 6-phosphate + D-Lactate  (cytosol)
   Genes: k141_1080_167

82. N-acetylglucosamine-6-phosphate deacetylase, EC 3.5.1.25
   N-Acetyl-D-glucosamine 6-phosphate + H2O => Acetate + D-Glucosamine 6-phosphate  (cytosol)
   Genes: k141_834_79 or k141_992_84

83. Glucosamine-6-phosphate deaminase, EC 3.5.99.6
   D-Glucosamine 6-phosphate + H2O => D-Fructose 6-phosphate + Ammonium  (cytosol)
   Genes: k141_834_80 or k141_992_90

84. N-acetylmannosamine 6-phosphate epimerase, EC 5.1.3.9
   N-Acetyl-D-mannosamine 6-phosphate <=> N-Acetyl-D-glucosamine 6-phosphate  (cytosol)
   Genes: k141_992_161

85. N-Acetylneuraminate lyase, EC 4.1.3.3
   N-Acetylneuraminate => N-Acetyl-D-mannosamine + Pyruvate  (cytosol)
   Genes: k141_373_67 or k141_582_9 or k141_992_163

86. N-acetyl-D-mannosamine kinase, EC 2.7.1.60
   N-Acetyl-D-mannosamine + ATP => N-Acetyl-D-mannosamine 6-phosphate + ADP + H+  (cytosol)
   Genes: k141_992_160

87. Adenosine hydrolase, EC 3.2.2.1, 3.2.2.7, 3.2.2.8
   Adenosine + H2O => Adenine + D-Ribose  (cytosol)
   Genes: k141_337_18 or k141_834_64 or k141_84_72

88. Ribokinase, EC 2.7.1.15
   ATP + D-Ribose => ADP + H+ + Alpha-D-Ribose 5-phosphate  (cytosol)
   Genes: k141_376_51 or k141_762_3 or k141_76_4 or k141_84_73

89. Phosphopentomutase, EC 5.4.2.2, 5.4.2.7
   Alpha-D-Ribose 1-phosphate <=> Alpha-D-Ribose 5-phosphate  (cytosol)
   Genes: k141_155_30 or k141_590_24 or k141_715_37 or k141_992_120

90. Ribose 5-phosphate phosphatase
   H2O + Alpha-D-Ribose 5-phosphate => Phosphate + D-Ribose  (cytosol)
   Genes: k141_1080_58 or k141_1212_94 or k141_342_41 or k141_834_77 or k141_903_99

91. Alcohol dehydrogenase (butanol), EC 1.1.1.-
   Butanol + NAD+ <=> Butanal + H+ + NADH  (cytosol)
   Genes: k141_1208_2 or k141_402_30

92. Aldehyde dehydrogenase (butanal, NAD)
   Butanal + H2O + NAD+ => Butyrate (n-C4:0) + 2 H+ + NADH  (cytosol)
   Genes: k141_41_36

93. Acetyl-CoA:butyrate-CoA transferase, EC 2.8.3.8
   Acetyl-CoA + Butyrate (n-C4:0) => Acetate + Butanoyl-CoA  (cytosol)
   Genes: k141_84_11 and k141_84_12

94. Aldehyde dehydrogenase (phenylacetaldehyde, NAD), EC 1.2.1.39, 1.2.1.5
   H2O + NAD+ + Phenylacetaldehyde <=> 2 H+ + NADH + Phenylacetic acid  (cytosol)
   Genes: k141_1080_184 or k141_399_13 or k141_402_28 or k141_41_36

95. Aldehyde dehydrogenase (propanal, NADP)
   H2O + NADP+ + Propanal => 2 H+ + NADPH + Propionate (n-C3:0)  (cytosol)
   Genes: k141_402_28 or k141_759_5 or k141_901_36

96. Allose kinase, EC 2.7.1.55
   D-Allose + ATP => ADP + D-Allose 6-phosphate + H+  (cytosol)
   Genes: k141_330_102

97. Allose 6-phosphate isomerase, EC 5.3.1.6
   D-Allose 6-phosphate <=> Allulose 6-phosphate  (cytosol)
   Genes: k141_330_108

98. Allantoate amidohydrolase, EC 3.5.3.9
   Allantoate + 2 H2O + 2 H+ => CO2 + 2 Ammonium + (-)-Ureidoglycolate  (cytosol)
   Genes: k141_581_35 or k141_75_143

99. Altronate hydrolase, EC 4.2.1.7
   D-Altronate => 2-Dehydro-3-deoxy-D-gluconate + H2O  (cytosol)
   Genes: k141_992_48

100. 2-dehydro-3-deoxygluconokinase, EC 2.7.1.178, 2.7.1.45
   2-Dehydro-3-deoxy-D-gluconate + ATP => 2-Dehydro-3-deoxy-D-gluconate 6-phosphate + ADP + H+  (cytosol)
   Genes: k141_1100_13 or k141_74_9 or k141_76_4

101. L-fucose isomerase, EC 5.3.1.3
   D Arabinose <=> D-Ribulose  (cytosol)
   Genes: k141_144_23

102. L-arabinose isomerase, EC 5.3.1.4, 5.3.1.5
   L-Arabinose <=> L-Ribulose  (cytosol)
   Genes: k141_337_51

103. L-ribulokinase (L-ribulose), EC 2.7.1.16
   ATP + L-Ribulose => ADP + H+ + L-Ribulose 5-phosphate  (cytosol)
   Genes: k141_144_24 or k141_337_52

104. L-ribulose-phosphate 4-epimerase, EC 5.1.3.4
   L-Ribulose 5-phosphate <=> D-Xylulose 5-phosphate  (cytosol)
   Genes: k141_337_50 or k141_402_27 or k141_435_33 or k141_715_43

105. L-ascorbate 6-phosphate lactonase, EC 3.1.1.-
   L-ascorbate-6-phosphate + H2O => 3-keto-L-gulonate-6-phosphate + H+  (cytosol)
   Genes: k141_435_27

106. 3-keto-L-gulonate 6-phosphate decarboxylase, EC 4.1.1.85
   3-keto-L-gulonate-6-phosphate + H+ => CO2 + L-Xylulose 5-phosphate  (cytosol)
   Genes: k141_402_25 or k141_435_31

107. L-xylulose 5-phosphate 3-epimerase, EC 5.-.-.-, 5.1.3.22
   L-Xylulose 5-phosphate => L-Ribulose 5-phosphate  (cytosol)
   Genes: k141_402_26 or k141_435_32

108. 6-phospho-beta-glucosidase
   6-Phospho-beta-D-glucosyl-(1,4)-D-glucose + H2O => D-Glucose 6-phosphate + D-Glucose  (cytosol)
   Genes: k141_445_26 or k141_595_56 or k141_902_182

109. 3,5-cyclic-nucleotide phosphodiesterase
   Cyclic diguanosine monophosphate + H2O => 5-Phosphoguanylyl(3->5)guanosine + H+  (cytosol)
   Genes: k141_1080_222 or k141_1208_49 or k141_1218_4 or k141_166_2 or k141_41_39 or k141_590_55 or k141_74_10 or k141_74_6 or k141_84_13 or k141_902_92

110. Cytidine hydrolase, EC 3.2.2.3, 3.2.2.8
   Cytidine + H2O => Cytosine + D-Ribose  (cytosol)
   Genes: k141_337_18 or k141_834_64 or k141_84_72

111. 2,3-diaminopropionate amonnia lyase, EC 4.3.1.15
   2,3-diaminopropionate + H2O + H+ => 2 Ammonium + Pyruvate  (cytosol)
   Genes: k141_595_26

112. Diacetylchitobiose-6-phosphate hydrolase
   Diacetylchitobiose-6-phosphate + H2O => N-Acetyl-D-glucosamine 6-phosphate + N-Acetyl-D-glucosamine  (cytosol)
   Genes: k141_902_182

113. 2,4-dihydroxyhept-2-ene-1,7-dioic acid aldolase, EC 4.1.2.52
   2,4-Dihydroxyhept-2-enedioate => Pyruvate + Succinic semialdehyde  (cytosol)
   Genes: k141_1080_12

114. 2,5-diketo-D-gluconate reductase
   2,5-diketo-D-gluconate + H+ + NADPH => 2-Dehydro-L-gulonate + NADP+  (cytosol)
   Genes: k141_821_29 or k141_901_37

115. 2-Dehydro-L-gulonate reductase to gluconate (NADH)
   2-Dehydro-L-gulonate + H+ + NADH => D-Gluconate + NAD+  (cytosol)
   Genes: k141_1111_19

116. 2-Dehydro-L-gulonate reductase to gluconate (NADPH)
   2-Dehydro-L-gulonate + H+ + NADPH => D-Gluconate + NADP+  (cytosol)
   Genes: k141_1111_19

117. 2-dehydro-L-gulonate reductase (NADH)
   2-Dehydro-L-gulonate + H+ + NADH => L-Idonate + NAD+  (cytosol)
   Genes: k141_1111_19

118. 2-dehydro-L-gulonate reductase (NADPH)
   2-Dehydro-L-gulonate + H+ + NADPH => L-Idonate + NADP+  (cytosol)
   Genes: k141_1111_19

119. 2,5-diketo-D-gluconate reductase (NADH)
   2,5-diketo-D-gluconate + H+ + NADH => 5-Dehydro-D-gluconate + NAD+  (cytosol)
   Genes: k141_1111_19

120. 2,5-diketo-D-gluconate reductase (NADPH), EC 1.1.1.215
   2,5-diketo-D-gluconate + H+ + NADPH => 5-Dehydro-D-gluconate + NADP+  (cytosol)
   Genes: k141_1111_19

121. Deoxyribokinase, EC 2.7.1.15
   ATP + Deoxyribose => 2-Deoxy-D-ribose 5-phosphate + ADP + H+  (cytosol)
   Genes: k141_376_51 or k141_762_3 or k141_76_4 or k141_84_73

122. Deoxyribose-phosphate aldolase, EC 4.1.2.4
   2-Deoxy-D-ribose 5-phosphate => Acetaldehyde + Glyceraldehyde 3-phosphate  (cytosol)
   Genes: k141_155_32

123. Phosphopentomutase 2 (deoxyribose), EC 5.4.2.7
   2-Deoxy-D-ribose 1-phosphate <=> 2-Deoxy-D-ribose 5-phosphate  (cytosol)
   Genes: k141_155_30

124. D(-)-tartrate dehydratase, EC 4.2.1.81
   D-tartrate => H2O + Oxaloacetate  (cytosol)
   Genes: k141_1212_16 or k141_285_1 or k141_330_139

125. D-xylonate dehydratase
   D-Xylonate <=> 2-dehydro-3-deoxy-D-arabinonate + H2O  (cytosol)
   Genes: k141_586_20

126. D-fructose 1-phosphate phosphatase
   D-Fructose 1-phosphate + H2O => D-Fructose + Phosphate  (cytosol)
   Genes: k141_1080_58 or k141_1212_94 or k141_342_41 or k141_903_99

127. L-fucose isomerase, EC 5.3.1.3
   L-Fucose <=> L-fuculose  (cytosol)
   Genes: k141_144_23

128. L-fuculokinase, EC 2.7.1.51
   ATP + L-fuculose => ADP + L-Fuculose 1-phosphate + H+  (cytosol)
   Genes: k141_144_24

129. Fructose-1-phosphate kinase, EC 2.7.1.56
   ATP + D-Fructose 1-phosphate => ADP + D-Fructose 1,6-bisphosphate + H+  (cytosol)
   Genes: k141_84_66

130. Fructoselysine Kinase
   ATP + Fructoselysine => ADP + Fructoselysine Phosphate + H+  (cytosol)

131. Glycerol-2-phosphate phosphatase, EC 3.1.3.19
   Glycerol 2-phosphate + H2O => Glycerol + Phosphate  (cytosol)
   Genes: k141_1080_310

132. Glycerol 2-phosphate phosphatase (periplasmic), EC 3.1.3.19
   Glycerol 2-phosphate + H2O => Glycerol + Phosphate  (periplasm)
   Genes: k141_330_64 or k141_75_17

133. Galactarate dehydratase, EC 4.2.1.42
   D-Galactarate => 5-Dehydro-4-deoxy-D-glucarate + H2O  (cytosol)
   Genes: k141_358_38 or k141_992_77

134. 5-dehydro-4-deoxyglucarate aldolase, EC 4.1.2.20
   5-Dehydro-4-deoxy-D-glucarate => 2-Hydroxy-3-oxopropanoate + Pyruvate  (cytosol)
   Genes: k141_992_75

135. Hydroxypyruvate isomerase, EC 5.3.1.22
   Hydroxypyruvate <=> 2-Hydroxy-3-oxopropanoate  (cytosol)
   Genes: k141_1212_37 or k141_75_137

136. Tartronate semialdehyde reductase, EC 1.1.1.60
   2-Hydroxy-3-oxopropanoate + H+ + NADH <=> (R)-Glycerate + NAD+  (cytosol)
   Genes: k141_75_138 or k141_992_74

137. L-galactonate oxidoreductase, EC 1.1.1.
   L-Galactonate + NAD+ => H+ + NADH + D-Tagaturonate  (cytosol)
   Genes: k141_155_54

138. Glucuronate isomerase (D-galacturonate), EC 5.3.1.12
   D-Galacturonate <=> D-Tagaturonate  (cytosol)
   Genes: k141_992_49

139. Tagaturonate reductase, EC 1.1.1.58
   D-Altronate + NAD+ <=> H+ + NADH + D-Tagaturonate  (cytosol)
   Genes: k141_587_13

140. Galactonate dehydratase, EC 4.2.1.140, 4.2.1.6
   D-Galactonate => 2-Dehydro-3-deoxy-D-galactonate + H2O  (cytosol)
   Genes: k141_342_36

141. 2-dehydro-3-deoxygalactonokinase, EC 2.7.1.178, 2.7.1.58
   2-Dehydro-3-deoxy-D-galactonate + ATP => 2-Dehydro-3-deoxy-D-galactonate 6-phosphate + ADP + H+  (cytosol)
   Genes: k141_342_38

142. Aldose-1-epimerase, EC 5.1.3.3
   Beta D-Galactose => D-Galactose  (periplasm)
   Genes: k141_903_165

143. A-galactosidase (melibiose), EC 3.2.1.22
   H2O + Melibiose => D-Galactose + D-Glucose  (cytosol)
   Genes: k141_330_137 or k141_75_36

144. Galactokinase, EC 2.7.1.6
   ATP + D-Galactose <=> ADP + Alpha-D-Galactose 1-phosphate + H+  (cytosol)
   Genes: k141_590_21 or k141_903_164

145. Gamma-glutamyl-gamma aminobutyric acid dehydrogenase, EC 1.2.1.-
   Gamma-glutamyl-gamma-butyraldehyde + H2O + NADP+ <=> Gamma-glutamyl-gamma aminobutyric acid + 2 H+ + NADPH  (cytosol)
   Genes: k141_587_9

146. Glucarate dehydratase, EC 4.2.1.40
   D-Glucarate => 5-Dehydro-4-deoxy-D-glucarate + H2O  (cytosol)
   Genes: k141_144_8 or k141_144_9

147. Galactitol-1-phosphate dehydrogenase, EC 1.1.1.251
   Galactitol 1-phosphate + NAD+ <=> H+ + NADH + D-Tagatose 6-phosphate  (cytosol)
   Genes: k141_1100_22 or k141_330_46 or k141_402_56 or k141_625_32

148. Phosphofructokinase, EC 2.7.1.11, 2.7.1.144, 2.7.1.56
   ATP + D-Tagatose 6-phosphate => ADP + H+ + D-Tagatose 1,6-biphosphate  (cytosol)
   Genes: k141_1100_18 or k141_376_13 or k141_902_192

149. 3-phosphohydroxypyruvate phosphatase
   3-Phosphohydroxypyruvate + H2O => Hydroxypyruvate + Phosphate  (cytosol)
   Genes: k141_902_110

150. Hydroxypyruvate reductase (NADH), EC 1.1.1.26, 1.1.1.29, 1.1.1.81
   H+ + Hydroxypyruvate + NADH => (R)-Glycerate + NAD+  (cytosol)
   Genes: k141_1111_19 or k141_1208_112 or k141_373_68 or k141_588_86 or k141_595_66

151. Hydroxypyruvate reductase (NADPH), EC 1.1.1.79, 1.1.1.81
   H+ + Hydroxypyruvate + NADPH => (R)-Glycerate + NADP+  (cytosol)
   Genes: k141_1111_19 or k141_588_86 or k141_595_66

152. B-galactosidase, EC 3.2.1.108, 3.2.1.23
   H2O + Lactose => D-Galactose + D-Glucose  (cytosol)
   Genes: k141_759_17 or k141_84_100 or k141_992_34

153. B-galactosidase, EC 3.2.1.108, 3.2.1.23
   H2O + Lactose => D-Galactose + D-Glucose  (periplasm)
   Genes: k141_84_100

154. Lyxose isomerase, EC 5.3.1.-
   L-Lyxose => L-Xylulose  (cytosol)
   Genes: k141_376_25

155. L-xylulokinase, EC 2.7.1.53
   ATP + L-Xylulose => ADP + H+ + L-Xylulose 5-phosphate  (cytosol)
   Genes: k141_337_52 or k141_402_24

156. Malate decarboxylating oxidoreductase (decarboxylating), EC 1.1.1.83
   D-Malate + NAD+ => CO2 + NADH + Pyruvate  (cytosol)
   Genes: k141_59_38

157. Mannonate oxidoreductase, EC 1.1.1.57
   D-Mannonate + NAD+ <=> D-Fructuronate + H+ + NADH  (cytosol)
   Genes: k141_155_93 or k141_625_34

158. Glucuronate isomerase (D-glucuronate), EC 5.3.1.12
   D-Glucuronate <=> D-Fructuronate  (cytosol)
   Genes: k141_992_49

159. 2-O-alpha-mannosyl-6-phosphate-D-glycerate hydrolase, EC 3.2.1.170
   H2O + 2(alpha-D-Mannosyl-6-phosphate)-D-glycerate => (R)-Glycerate + D-Mannose 6-phosphate  (cytosol)

160. Mannose 6-phosphate phosphatase
   H2O + D-Mannose 6-phosphate => D-Mannose + Phosphate  (cytosol)
   Genes: k141_342_41 or k141_89_57 or k141_902_188 or k141_903_99

161. Hexokinase (D-mannose:ATP), EC 2.7.1.1, 2.7.1.7
   ATP + D-Mannose => ADP + H+ + D-Mannose 6-phosphate  (cytosol)
   Genes: k141_588_171 or k141_75_28

162. Phosphomannomutase, EC 5.4.2.8
   D-Mannose 1-phosphate <=> D-Mannose 6-phosphate  (cytosol)
   Genes: k141_590_24 or k141_992_120

163. 3-Methylbutanoyl-CoA:(acceptor) 2,3-oxidoreductase, EC 1.3.8.4, 1.3.8.7, 1.3.99.10
   FAD + Isovaleryl-CoA <=> 3-Methylbut-2-enoyl-CoA + FADH2  (cytosol)
   Genes: k141_95_20

164. 1-O-Methyl-Beta-D-glucuronidase
   H2O + 1-O-methyl-Beta-D-glucuronate => D-Glucuronate + Methanol  (cytosol)
   Genes: k141_285_6

165. Alcohol dehydrogenase (methanol), EC 1.1.1.244
   Methanol + NAD+ <=> Formaldehyde + H+ + NADH  (cytosol)
   Genes: k141_402_30 or k141_759_21 or k141_902_184

166. D-mannonate hydrolyase, EC 4.2.1.8
   D-Mannonate => 2-Dehydro-3-deoxy-D-gluconate + H2O  (cytosol)
   Genes: k141_155_94

167. 2-Oxobutanoate formate lyase, EC 2.3.1.54
   2-Oxobutanoate + CoA => Formate + Propanoyl-CoA  (cytosol)
   Genes: k141_358_28 or k141_553_13 or k141_903_22 or (k141_358_28 and k141_903_97) or (k141_903_22 and k141_903_23) or (k141_903_23 and k141_992_68) or (k141_553_13 and k141_903_22 and k141_903_23)

168. Formyl-CoA Transferase, EC 2.8.3.16
   Formyl-CoA(4-) + Oxalate <=> Formate + Oxalyl-CoA  (cytosol)
   Genes: k141_1080_121

169. Oxalyl-CoA decarboxylase, EC 4.1.1.8
   H+ + Oxalyl-CoA => CO2 + Formyl-CoA(4-)  (cytosol)
   Genes: k141_1080_120

170. Ring 1,2-phenylacetyl-CoA epoxidase (NADPH)
   H+ + NADPH + O2 + Phenylacetyl-CoA => H2O + NADP+ + Ring 1,2-epoxyphenylacetyl-CoA  (cytosol)
   Genes: k141_903_49

171. Ring 1,2-epoxyphenylacetyl-CoA isomerase (oxepin-CoA forming)
   Ring 1,2-epoxyphenylacetyl-CoA <=> 2-oxepin-2(3H)-ylideneacetyl-CoA  (cytosol)
   Genes: k141_1080_30

172. Oxepin-CoA hydrolase/ 3-oxo-5,6-dehydrosuberyl-CoA semialdehyde dehydrogenase (NADP+)
   2-oxepin-2(3H)-ylideneacetyl-CoA + 2 H2O + NADP+ => 3-oxo-5,6-dehydrosuberyl-CoA + 2 H+ + NADPH  (cytosol)

173. 3-oxo-5,6-dehydrosuberyl-CoA thiolase, EC 2.3.1.223
   3-oxo-5,6-dehydrosuberyl-CoA + CoA => 2,3-dehydroadipyl-CoA + Acetyl-CoA  (cytosol)
   Genes: k141_89_97 or (k141_1080_30 and k141_89_97)

174. 2,3-dehydroadipyl-CoA hydratase, EC 4.2.1.17
   2,3-dehydroadipyl-CoA + H2O <=> (3S)-3-Hydroxyadipyl-CoA  (cytosol)
   Genes: k141_1080_105 or k141_337_25 or k141_89_98

175. 3-hydroxyadipyl-CoA dehydrogenase (NAD+), EC 1.1.1.157, 1.1.1.35
   (3S)-3-Hydroxyadipyl-CoA + NAD+ <=> H+ + NADH + 3-Oxoadipyl-CoA  (cytosol)
   Genes: k141_95_18

176. Acetyl-CoA:acetoacetyl-CoA transferase, EC 2.8.3.8, 2.8.3.9
   Acetoacetate + Acetyl-CoA => Acetoacetyl-CoA + Acetate  (cytosol)
   Genes: k141_902_221 or (k141_84_11 and k141_84_12)

177. Acetyl-CoA:hexanoate-CoA transferase, EC 2.8.3.8
   Acetyl-CoA + Hexanoate (n-C6:0) => Acetate + Hexanoyl-CoA (n-C6:0CoA)  (cytosol)
   Genes: k141_84_11 and k141_84_12

178. Phosphoglycolate phosphatase, EC 3.1.3.18
   2-Phosphoglycolate + H2O => Glycolate + Phosphate  (cytosol)
   Genes: k141_715_42

179. Glycolate oxidase
   Glycolate + Ubiquinone-8 => Glyoxylate + Ubiquinol-8  (cytosol)
   Genes: k141_332_3 or k141_948_13 or (k141_332_3 and k141_332_4 and k141_332_5)

180. Glycolate oxidase
   Glycolate + Menaquinone 8 => Glyoxylate + Menaquinol 8  (cytosol)
   Genes: k141_332_3 or k141_948_13 or (k141_332_3 and k141_332_4 and k141_332_5)

181. Glycolate oxidase
   2-Demethylmenaquinone 8 + Glycolate => 2-Demethylmenaquinol 8 + Glyoxylate  (cytosol)
   Genes: k141_332_3 or k141_948_13 or (k141_332_3 and k141_332_4 and k141_332_5)

182. Phytase (periplasm)
   6 H2O + Myo-Inositol hexakisphosphate => Myo-Inositol + 6 Phosphate  (periplasm)
   Genes: k141_588_49

183. Propane-1,2-diol:NADP+ 1-oxidoreductase, EC 1.1.1
   H+ + D-Lactaldehyde + NADPH => (R)-Propane-1,2-diol + NADP+  (cytosol)
   Genes: k141_759_5 or k141_901_37

184. Phenylpropanoate Dioxygenase, EC 1.14.12.19
   H+ + NADH + O2 + Phenylpropanoate => Cis-3-(3-carboxyethyl)-3,5-cyclohexadiene-1,2-diol + NAD+  (cytosol)

185. 2,3-dihydroxyphenylpropionate dehydrogenase, EC 1.3.1.87
   Cis-3-(3-carboxyethyl)-3,5-cyclohexadiene-1,2-diol + NAD+ => 3-(2,3-Dihydroxyphenyl)propanoate + H+ + NADH  (cytosol)
   Genes: k141_330_18

186. Ribose 5-phosphate phosphatase
   H2O + Alpha-D-Ribose 5-phosphate => Phosphate + D-Ribose  (periplasm)
   Genes: k141_330_64 or k141_75_17

187. L-rhamnose isomerase, EC 5.3.1.14
   L-Rhamnose <=> L-Rhamnulose  (cytosol)
   Genes: k141_376_25

188. Rhamnulokinase, EC 2.7.1.5
   ATP + L-Rhamnulose => ADP + H+ + L-Rhamnulose 1-phosphate  (cytosol)
   Genes: k141_376_24

189. Ribulose-5-Phosphate Phosphatase
   H2O + D-Ribulose 5-phosphate => Phosphate + D-Ribulose  (cytosol)
   Genes: k141_1080_58

190. Sucrose hydrolyzing enzyme, EC 2.4.1.10, 2.4.1.4, 2.4.1.9, 3.2.1.10, 3.2.1.20, 3.2.1.26, 3.2.1.48
   H2O + Sucrose => D-Fructose + D-Glucose  (cytosol)
   Genes: k141_435_82

191. D Tagatose 1 phosphate kinase
   ATP + D-Tagatose-1-phosphate => ADP + 3 H+ + D-Tagatose 1,6-biphosphate  (cytosol)
   Genes: k141_902_192

192. L(+)-tartrate dehydratase, EC 4.2.1.32
   L-tartrate => H2O + Oxaloacetate  (cytosol)
   Genes: k141_992_20 and k141_992_21

193. Taurine dioxygenase, EC 1.14.11.17
   2-Oxoglutarate + O2 + Taurine => Aminoacetaldehyde + CO2 + H+ + Sulfite + Succinate  (cytosol)
   Genes: k141_75_6

194. Alpha,alpha-trehalase (periplasm), EC 3.2.1.28
   H2O + Trehalose => 2 D-Glucose  (periplasm)
   Genes: k141_166_40

195. UDP-N-acetyl-D-galactosamine pyrophosphohydrolase (periplasm), EC 3.6.1.45
   H2O + UDP-N-acetyl-D-galactosamine => N-Acetyl-D-galactosamine 1-phosphate + 2 H+ + UMP  (periplasm)
   Genes: k141_75_112

196. N-acetyl-D-galactosamine 1-phosphatase (periplasm), EC 3.1.3.10
   N-Acetyl-D-galactosamine 1-phosphate + H2O => N-Acetyl-D-galactosamine + Phosphate  (periplasm)

197. UDP-N-acetyl-D-glucosamine pyrophosphohydrolase (periplasm), EC 3.6.1.45
   H2O + UDP-N-acetyl-D-glucosamine => N-Acetyl-D-glucosamine 1-phosphate + 2 H+ + UMP  (periplasm)
   Genes: k141_75_112

198. UDPgalactose pyrophosphohydrolase, EC 3.6.1.45
   H2O + UDPgalactose => Alpha-D-Galactose 1-phosphate + 2 H+ + UMP  (periplasm)
   Genes: k141_75_112

199. D-galactose 1-phosphatase, EC 3.1.3.94
   Alpha-D-Galactose 1-phosphate + H2O => D-Galactose + Phosphate  (periplasm)
   Genes: k141_588_61

200. UDPglucose pyrophosphohydrolase, EC 3.6.1.45, 3.6.1.8, 3.6.1.9
   H2O + UDPglucose => D-Glucose 1-phosphate + 2 H+ + UMP  (periplasm)
   Genes: k141_75_112

201. UDP-D-glucuronate pyrophosphohydrolase (periplasm)
   H2O + UDP-D-glucuronate => D-Glucuronate 1-phosphate + 2 H+ + UMP  (periplasm)
   Genes: k141_75_112

202. Uridine hydrolase, EC 3.2.2.3
   H2O + Uridine => D-Ribose + Uracil  (cytosol)
   Genes: k141_337_18 or k141_834_64 or k141_84_72

203. Acyl-CoA dehydrogenase (pentanoyl-CoA)
   FAD + Pentanoyl-CoA <=> FADH2 + Pent-2-enoyl-CoA  (cytosol)
   Genes: k141_337_28 or k141_912_10

204. Xylose isomerase, EC 5.3.1.5
   D-Xylose <=> D-Xylulose  (cytosol)
   Genes: k141_402_8

205. Xylulokinase, EC 2.7.1.17
   ATP + D-Xylulose => ADP + H+ + D-Xylulose 5-phosphate  (cytosol)
   Genes: k141_337_52 or k141_402_7

Subsystem: Alternate Carbon Metabolism